One subsystem of SRR9205603.asm1 (Gibbons-Lab/2021_microbiome_course_data), a genome-scale metabolic model of an organism or community that the file does not name: 5 reactions and 4 genes.
The model file names no subsystems; reactions are grouped by the subsystem or pathway that their identifiers have in BiGG, VMH, KEGG or MetaCyc, so a group may be only a fragment of its pathway.

1. Geranylgeranyltranstransferase, EC 2.5.1.81
   Geranylgeranyl diphosphate + Isopentenyl diphosphate → All trans Pentaprenyl diphosphate + Diphosphate  (cytosol)
   Genes: k141_110_5 or k141_145_49
   Rhea 25694, 25695; KEGG R07475; MetaNetX MNXR100137

2. Trans pentaprenyltranstransferase, EC 2.5.1.-
   Isopentenyl diphosphate + All trans Pentaprenyl diphosphate → All trans Hexaprenyl diphosphate + Diphosphate  (cytosol)
   Genes: k141_145_49
   Rhea 22632, 22633; KEGG R05613; MetaNetX MNXR103150

3. 2C-methyl-D-erythritol 2,4 cyclodiphosphate dehydratase
   2-C-methyl-D-erythritol 2,4-cyclodiphosphate + NADPH → 1-hydroxy-2-methyl-2-(E)-butenyl 4-diphosphate + H2O + NADP+  (cytosol)
   Genes: k141_32_34
   MetaNetX MNXR101451

4. MVNOR
   CoA + (R)-mevalonate + NAD+ → 3 H+ + Hydroxymethylglutaryl CoA + NADH  (cytosol)

5. Hydroxymethylglutaryl-CoA lyase, EC 4.1.3.4
   Hydroxymethylglutaryl CoA → Acetoacetate + Acetyl-CoA  (cytosol)
   Genes: k141_59_46
   MetaNetX MNXR100662

Subsystem: Terpenoid backbone biosynthesis